One subsystem of L_lactis_3A (DriesClose/Validation-PaRMMoSaHN), a genome-scale metabolic model of an organism or community that the file does not name: 8 reactions and 9 genes.

1. L-Glutamine amidohydrolase, EC 3.5.1.38, 3.5.1.2
   H2O + L-Glutamine => L-Glutamate + NH3  (cytosol)
   Genes: EABAIN_06415 and EABAIN_07905

2. ATP:L-glutamate 5-phosphotransferase, EC 2.7.2.11
   ATP + L-Glutamate <=> ADP + L-Glutamyl 5-phosphate  (cytosol)
   Genes: EABAIN_08670

3. L-glutamate-5-semialdehyde:NADP+ 5-oxidoreductase (phosphorylating), EC 1.2.1.41
   H+ + NADPH + L-Glutamyl 5-phosphate => Phosphate + NADP + L-Glutamate5-semialdehyde  (cytosol)
   Genes: EABAIN_08665

4. L-glutamate 5-semialdehyde dehydratase (spontaneous)
   L-Glutamate5-semialdehyde => H2O + H+ + 1-Pyrroline-5-carboxylate  (cytosol)

5. Carbamoyl-phosphate:L-ornithine carbamoyltransferase, EC 2.1.3.3
   Carbamoylphosphate + Ornithine => Phosphate + H+ + Citrulline  (cytosol)
   Genes: EABAIN_04330 or EABAIN_09205 or EABAIN_11300

6. D-Glutamine amidohydrolase, EC 3.5.1.38, 3.5.1.2
   H2O + D-Glutamine => NH3 + D-Glutamate  (cytosol)
   Genes: EABAIN_06415 and EABAIN_07905

7. (S)-4-Amino-5-oxopentanoate:NADP+ 5-oxidoreductase, EC 1.2.1.41
   NADPH + L-Glutamyl 1-phosphate => Phosphate + NADP + L-Glutamate1-semialdehyde  (cytosol)
   Genes: EABAIN_08665

8. proline oxidase, EC 1.5.1.2
   L-Proline + Ubiquinone-8 => H+ + 1-Pyrroline-5-carboxylate + Ubiquinol-8  (cytosol)
   Genes: EABAIN_08070 or EABAIN_10540

Genes: EABAIN_08670, EABAIN_06415, EABAIN_07905, EABAIN_04330, EABAIN_09205, EABAIN_11300, EABAIN_08665, EABAIN_08070, EABAIN_10540

Subsystem: L-citrulline biosynthesis